Lactobacillus ruminis ATCC 27782 (Tjmoutinho/Lactobacillus): Anthocyanin biosynthesis
Organism: Ligilactobacillus ruminis ATCC 27782
6 reactions and 1 gene.
The model file names no subsystems; reactions are grouped by the subsystem or pathway that their identifiers have in BiGG, VMH, KEGG or MetaCyc, so a group may be only a fragment of its pathway.

1. hydroxycinnamoyl-CoA:anthocyanidin 3,5-diglucoside 5-O-glucoside-6'''-O-hydroxycinnamoyltransferase, EC 2.3.1.153
   4-Coumaroyl-CoA + Pelargonin <-> CoA + Pelargonidin 3-O-beta-D-glucoside 5-O-(6-coumaroyl-beta-D-glucoside)  (cytosol)
   Genes: 1069534_._5_._peg_._500

2. hydroxycinnamoyl-CoA:anthocyanidin 3,5-diglucoside 5-O-glucoside-6'''-O-hydroxycinnamoyltransferase, EC 2.3.1.153
   Caffeoyl-CoA + Cyanin <-> CoA + Cyanidin 3-glucoside 5-caffeoylglucoside  (cytosol)
   Genes: 1069534_._5_._peg_._500

3. hydroxycinnamoyl-CoA:anthocyanidin 3,5-diglucoside 5-O-glucoside-6'''-O-hydroxycinnamoyltransferase, EC 2.3.1.153
   Caffeoyl-CoA + Delphin <-> CoA + Delphinidin 3-glucoside 5-caffoyl-glucoside  (cytosol)
   Genes: 1069534_._5_._peg_._500

4. hydroxycinnamoyl-CoA:anthocyanidin 3,5-diglucoside 5-O-glucoside-6'''-O-hydroxycinnamoyltransferase, EC 2.3.1.153
   4-Coumaroyl-CoA + Delphin <-> CoA + Delphinidin 3-O-beta-D-glucoside 5-O-(6-coumaroyl-beta-D-glucoside)  (cytosol)
   Genes: 1069534_._5_._peg_._500

5. hydroxycinnamoyl-CoA:anthocyanidin 3,5-diglucoside 5-O-glucoside-6'''-O-hydroxycinnamoyltransferase, EC 2.3.1.153
   Caffeoyl-CoA + Pelargonin <-> CoA + Pelargonidin 3-glucoside 5-caffeoylglucoside  (cytosol)
   Genes: 1069534_._5_._peg_._500

6. hydroxycinnamoyl-CoA:anthocyanidin 3,5-diglucoside 5-O-glucoside-6'''-O-hydroxycinnamoyltransferase, EC 2.3.1.153
   4-Coumaroyl-CoA + Cyanin <-> CoA + Cyanidin 3-O-beta-D-glucoside 5-O-(6-coumaroyl-beta-D-glucoside)  (cytosol)
   Genes: 1069534_._5_._peg_._500